Model Exported from COBRA Toolbox (emilpaulitz/PCM): MetaCyc:4-amino-2-methyl-5-diphosphomethylpyrimidine biosynthesis I
Organism: an organism or community that the file does not name
3 reactions and 1 gene.

reaction | equation | compartment | EC | gene rule | PMID
R03472: 5-amino-1-(5-phospho-D-ribosyl)imidazole formate-lyase (decarboxylating, 4-amino-2-methyl-5-phosphomethylpyrimidine-forming) | 5-Aminoimidazole ribonucleotide + S-Adenosylmethionine + 1.45132 prot_O82392 => Formate + L-Methionine + H+, proton + CO + 4-Amino-2-methyl-5-(phosphooxymethyl)pyrimidine + 5'-Deoxyadenosine | chloroplast | 4.1.99.17 | At2g29630 | -
R03472_REV: 5-amino-1-(5-phospho-D-ribosyl)imidazole formate-lyase (decarboxylating, 4-amino-2-methyl-5-phosphomethylpyrimidine-forming) (reversible) | Formate + L-Methionine + H+, proton + CO + 4-Amino-2-methyl-5-(phosphooxymethyl)pyrimidine + 5'-Deoxyadenosine + 0.991049 prot_O82392 => 5-Aminoimidazole ribonucleotide + S-Adenosylmethionine | chloroplast | 4.1.99.17 | At2g29630 | -
R04509: ATP:4-amino-2-methyl-5-phosphomethylpyrimidine phosphotransferase | Adenosine 5-triphosphate + 4-Amino-2-methyl-5-(phosphooxymethyl)pyrimidine + 0.44804 prot_standard => Adenosine 5-diphosphate + 2 H+, proton + 4-Amino-5-hydroxymethyl-2-methylpyrimidine diphosphate | chloroplast | 2.7.4.7 | - | -